# Microbial metabolism in diverse environments - Rhodococcus coprophilus (part 2 of 3)
KEGG pathway rcr01120
Organism: Rhodococcus coprophilus (Prokaryotes > Bacteria > Actinomycetota > Rhodococcus)
Derived from the reference map by orthology, which does not show that the pathway is active here.

Further reactions:
5-Carboxy-2-pentenoyl-CoA <=> (3S)-3-Hydroxyadipyl-CoA. 5-Carboxy-2-pentenoyl-CoA + H2O <=> (3S)-3-Hydroxyadipyl-CoA (R06942, EC 4.2.1.17). Catalysed by enoyl-CoA hydratase: echA8_3, NCTC10994_03308, NCTC10994_04047; 3-hydroxyacyl-CoA dehydrogenase / enoyl-CoA hydratase / 3-hydroxybutyryl-CoA epimerase: fadJ_2.
(3S)-3-Hydroxyadipyl-CoA <=> 3-Oxoadipyl-CoA. (3S)-3-Hydroxyadipyl-CoA + NAD+ <=> 3-Oxoadipyl-CoA + NADH + H+ (R06941, EC 1.1.1.157, 1.1.1.35). Catalysed by 3-hydroxybutyryl-CoA dehydrogenase: fadB2_1 (NCTC10994_02964), fadB2_2 (NCTC10994_03497); 3-hydroxyacyl-CoA dehydrogenase / enoyl-CoA hydratase / 3-hydroxybutyryl-CoA epimerase: fadJ_2.
3-Oxoadipyl-CoA <=> Succinyl-CoA. Succinyl-CoA + Acetyl-CoA <=> CoA + 3-Oxoadipyl-CoA (R00829, EC 2.3.1.16). Catalysed by acetyl-CoA acyltransferase: fadA_1, fadA_2, pcaF, NCTC10994_03000, paaJ_1, fadA_4, paaJ_3, fadA_6.
Acetate <=> Acetyl-CoA. ATP + Acetate + CoA <=> AMP + Diphosphate + Acetyl-CoA (R00235, EC 6.2.1.1). Catalysed by acetyl-CoA synthetase: acs_1 (NCTC10994_00916), acs_2 (NCTC10994_02263).
10-Formyltetrahydrofolate <=> 5,10-Methenyltetrahydrofolate. 5,10-Methenyltetrahydrofolate + H2O <=> 10-Formyltetrahydrofolate + H+ (R01655, EC 3.5.4.9). Catalysed by methylenetetrahydrofolate dehydrogenase (NADP+) / methenyltetrahydrofolate cyclohydrolase: folD (NCTC10994_03824).
5,10-Methenyltetrahydrofolate <=> 5,10-Methylenetetrahydrofolate. 5,10-Methylenetetrahydrofolate + NADP+ <=> 5,10-Methenyltetrahydrofolate + NADPH (R01220, EC 1.5.1.5). Catalysed by methylenetetrahydrofolate dehydrogenase (NADP+) / methenyltetrahydrofolate cyclohydrolase: folD.
5,10-Methylenetetrahydrofolate <=> 5-Methyltetrahydrofolate. 5-Methyltetrahydrofolate + NAD+ <=> 5,10-Methylenetetrahydrofolate + NADH + H+ (R07168, EC 1.5.1.54). Catalysed by methylenetetrahydrofolate reductase (NADH): metF (NCTC10994_00033).
2,5-Dihydroxypyridine <=> N-Formylmaleamic acid. 2,5-Dihydroxypyridine + Oxygen <=> N-Formylmaleamic acid (R09125, EC 1.13.11.9). Catalysed by 2,5-dihydroxypyridine 5,6-dioxygenase: NCTC10994_03415.
Maleic acid <=> Fumarate (R01087, EC 5.2.1.1). Catalysed by maleate isomerase: NCTC10994_02127.
2-Hydroxycyclohexane-1-carbonyl-CoA <=> 2-Oxocyclohexane-1-carbonyl-CoA. 2-Hydroxycyclohexane-1-carbonyl-CoA + NAD+ <=> 2-Oxocyclohexane-1-carbonyl-CoA + NADH + H+ (R05582, EC 1.1.1.-). Catalysed by 2-hydroxycyclohexanecarboxyl-CoA dehydrogenase: fabG_3 (NCTC10994_00958), fabG_18 (NCTC10994_03054), fabG_24 (NCTC10994_04188).
3-Oxopropanoate <=> Acetyl-CoA. 3-Oxopropanoate + CoA + NAD+ <=> Acetyl-CoA + CO2 + NADH + H+ (R00705, EC 1.2.1.18, 1.2.1.27). Catalysed by malonate-semialdehyde dehydrogenase (acetylating) / methylmalonate-semialdehyde dehydrogenase: mmsA (NCTC10994_01201).
3-Oxopropanoate <=> Acetyl-CoA. 3-Oxopropanoate + CoA + NADP+ <=> Acetyl-CoA + CO2 + NADPH + H+ (R00706, EC 1.2.1.18). Catalysed by malonate-semialdehyde dehydrogenase (acetylating) / methylmalonate-semialdehyde dehydrogenase: mmsA.
D-Fructose 6-phosphate <=> D-Fructose 1,6-bisphosphate. ATP + D-Fructose 6-phosphate <=> ADP + D-Fructose 1,6-bisphosphate (R00756, EC 2.7.1.11). Catalysed by 6-phosphofructokinase 2: pfkB_1 (NCTC10994_00638); ATP-dependent phosphofructokinase / diphosphate-dependent phosphofructokinase: pfkA (NCTC10994_04071).
Benzyl alcohol <=> Benzaldehyde. Benzyl alcohol + NAD+ <=> Benzaldehyde + NADH + H+ (R01763, EC 1.1.1.90). Catalysed by aryl-alcohol dehydrogenase: xylB.
Nitrite <=> Ammonia. Ammonia + 3 NADP+ + 2 H2O <=> Nitrite + 3 NADPH + 3 H+ (R00789, EC 1.7.1.4). Catalysed by nitrite reductase [NAD(P)H] small subunit: nasE; nitrite reductase [NAD(P)H] large subunit: nasD.
(Z)-But-2-ene-1,2,3-tricarboxylate <=> (2S,3R)-3-Hydroxybutane-1,2,3-tricarboxylate. (2S,3R)-3-Hydroxybutane-1,2,3-tricarboxylate <=> (Z)-But-2-ene-1,2,3-tricarboxylate + H2O (R04425, EC 4.2.1.99). Catalysed by aconitate hydratase A / 2-methylisocitrate dehydratase: acnA.
(S)-Malate <=> Oxaloacetate. (S)-Malate + Quinone <=> Oxaloacetate + Hydroquinone (R00361, EC 1.1.5.4). Catalysed by malate dehydrogenase (quinone): mqo_1 (NCTC10994_00910).
Acetaldehyde <=> Acetate. Acetaldehyde + NAD+ + H2O <=> Acetate + NADH + H+ (R00710, EC 1.2.1.3). Catalysed by aldehyde dehydrogenase (NAD+): NCTC10994_00953, NCTC10994_01244, NCTC10994_01892, gbsA (NCTC10994_03041), NCTC10994_03056, NCTC10994_03142.
Acetaldehyde <=> Acetate. Acetaldehyde + NADP+ + H2O <=> Acetate + NADPH + H+ (R00711, EC 1.2.1.-). Catalysed by aldehyde dehydrogenase: thcA (NCTC10994_03699).
Glycolate <=> Glyoxylate. Glycolate + Oxygen <=> Glyoxylate + Hydrogen peroxide (R00475, EC 1.1.3.15). Catalysed by glycolate dehydrogenase FAD-linked subunit: NCTC10994_00333, NCTC10994_03869.
Glycolate <=> Glyoxylate. Glycolate + Acceptor <=> Glyoxylate + Reduced acceptor (R00476, EC 1.1.99.14). Catalysed by glycolate dehydrogenase FAD-linked subunit: NCTC10994_00333, NCTC10994_03869.
Succinate <=> Succinyl-CoA. Succinyl-CoA + Acetate <=> Acetyl-CoA + Succinate (R10343, EC 2.8.3.18). Catalysed by succinyl-CoA:acetate CoA-transferase: scpC_2 (NCTC10994_01026).
Fumarate + Acetoacetate <=> 4-Fumarylacetoacetate. Acetoacetate + Fumarate <=> 4-Fumarylacetoacetate + H2O (R01364, EC 3.7.1.2). Catalysed by fumarylacetoacetase: NCTC10994_02932.
(S)-Malate <=> Glyoxylate. (S)-Malate + CoA <=> Acetyl-CoA + H2O + Glyoxylate (R00472, EC 2.3.3.9). Catalysed by malate synthase: glcB (NCTC10994_00363).
Pyruvate <=> Phosphoenolpyruvate. ATP + Pyruvate <=> ADP + Phosphoenolpyruvate (R00200, EC 2.7.1.40). Catalysed by pyruvate kinase: pyk3 (NCTC10994_00187).
Phosphoenolpyruvate <=> Enolpyruvoyl-2-diphospho-5'-guanosine. Phosphoenolpyruvate + GTP <=> Enolpyruvoyl-2-diphospho-5'-guanosine + Diphosphate (R12646, EC 2.7.7.105). Catalysed by 2-phospho-L-lactate/phosphoenolpyruvate guanylyltransferase: cofC.
Enolpyruvoyl-2-diphospho-5'-guanosine + 7,8-Didemethyl-8-hydroxy-5-deazariboflavin <=> Dehydro coenzyme F420-0. Enolpyruvoyl-2-diphospho-5'-guanosine + 7,8-Didemethyl-8-hydroxy-5-deazariboflavin <=> GMP + Dehydro coenzyme F420-0 (R12648, EC 2.7.8.28). Catalysed by LPPG:FO 2-phospho-L-lactate transferase: NCTC10994_03906.
Dehydro coenzyme F420-0 <=> Coenzyme F420-0. Coenzyme F420-0 + FMN <=> Dehydro coenzyme F420-0 + Reduced FMN (R12720, EC 1.3.8.17). Catalysed by dehydro coenzyme F420 reductase / coenzyme F420-0:L-glutamate ligase / coenzyme F420-1:gamma-L-glutamate ligase: NCTC10994_03905.
Pyruvate <=> Acetyl-CoA. Pyruvate + CoA + NAD+ <=> Acetyl-CoA + CO2 + NADH + H+ (R00209, EC 1.2.1.104). Catalysed by pyruvate dehydrogenase E1 component: aceE (NCTC10994_04201); dihydrolipoyl dehydrogenase: lpd (NCTC10994_03481); pyruvate dehydrogenase E2 component (dihydrolipoyllysine-residue acetyltransferase): dlaT (NCTC10994_04249).
Succinate semialdehyde <=> Succinate. Succinate semialdehyde + NAD+ + H2O <=> Succinate + NADH + H+ (R00713, EC 1.2.1.16). Catalysed by succinate-semialdehyde dehydrogenase / glutarate-semialdehyde dehydrogenase: gabD_1, gabD_2, gabD2.
Succinate semialdehyde <=> Succinate. Succinate semialdehyde + NADP+ + H2O <=> Succinate + NADPH + H+ (R00714, EC 1.2.1.16, 1.2.1.79). Catalysed by succinate-semialdehyde dehydrogenase / glutarate-semialdehyde dehydrogenase: gabD_1, gabD_2, gabD2.
(S)-3-Hydroxybutanoyl-CoA <=> Acetoacetyl-CoA. (S)-3-Hydroxybutanoyl-CoA + NADP+ <=> Acetoacetyl-CoA + NADPH + H+ (R01976, EC 1.1.1.157). Catalysed by 3-hydroxybutyryl-CoA dehydrogenase: fadB2_1, fadB2_2.
4-Methylcatechol <=> 3-Methyl-cis,cis-hexadienedioate. 4-Methylcatechol + Oxygen <=> 3-Methyl-cis,cis-hexadienedioate (R05299, EC 1.13.11.1). Catalysed by catechol 1,2-dioxygenase: catA1.
3-Methyl-cis,cis-hexadienedioate <=> 3-Methylmuconolactone (R09229, EC 5.5.1.1). Catalysed by muconate cycloisomerase: catB.
Oxaloacetate <=> Phosphoenolpyruvate. GTP + Oxaloacetate <=> GDP + Phosphoenolpyruvate + CO2 (R00431, EC 4.1.1.32). Catalysed by phosphoenolpyruvate carboxykinase (GTP): pckA (NCTC10994_03131).
Oxaloacetate <=> Phosphoenolpyruvate. ITP + Oxaloacetate <=> IDP + Phosphoenolpyruvate + CO2 (R00726, EC 4.1.1.32). Catalysed by phosphoenolpyruvate carboxykinase (GTP): pckA.
Adipyl-CoA <=> 5-Carboxy-2-pentenoyl-CoA. Adipyl-CoA + FAD <=> 5-Carboxy-2-pentenoyl-CoA + FADH2 (R06943, EC 1.3.99.-). Catalysed by acyl-CoA dehydrogenase: NCTC10994_02811.
L-Glutamate <=> L-Glutamine. 2 L-Glutamate + NADP+ <=> L-Glutamine + 2-Oxoglutarate + NADPH + H+ (R00114, EC 1.4.1.13). Catalysed by glutamate synthase (NADPH) large chain: gltB_3, gltB_4; glutamate synthase (NADPH) small chain: gltB1.
L-Glutamate <=> 2-Oxoglutarate. L-Glutamate + NAD+ + H2O <=> 2-Oxoglutarate + Ammonia + NADH + H+ (R00243, EC 1.4.1.2). Catalysed by glutamate dehydrogenase: gdhB_1 (NCTC10994_01092).
2-Oxoglutarate <=> Succinyl-CoA. 2-Oxoglutarate + CoA + NAD+ <=> Succinyl-CoA + CO2 + NADH + H+ (R08549, EC 1.2.1.105). Catalysed by dihydrolipoyl dehydrogenase: lpd; multifunctional 2-oxoglutarate metabolism enzyme: sucA (NCTC10994_01417).
L-Glutamate <=> 4-Aminobutanoate. L-Glutamate <=> 4-Aminobutanoate + CO2 (R00261, EC 4.1.1.15). Catalysed by glutamate decarboxylase: gadB (NCTC10994_03190).
4-Aminobutanoate <=> Succinate semialdehyde. 4-Aminobutanoate + 2-Oxoglutarate <=> Succinate semialdehyde + L-Glutamate (R01648, EC 2.6.1.19). Catalysed by 4-aminobutyrate aminotransferase: gabT2 (NCTC10994_02133); 4-aminobutyrate aminotransferase / (S)-3-amino-2-methylpropionate transaminase / 5-aminovalerate transaminase: puuE.
L-Glutamate <=> L-Glutamyl-tRNA(Glu). tRNA(Glu) + L-Glutamate + ATP <=> L-Glutamyl-tRNA(Glu) + Diphosphate + AMP (R05578, EC 6.1.1.17). Catalysed by glutamyl-tRNA synthetase: gltX_1 (NCTC10994_02378), gltX_2 (NCTC10994_04088).
L-Glutamyl-tRNA(Glu) <=> (S)-4-Amino-5-oxopentanoate. L-Glutamyl-tRNA(Glu) + NADPH + H+ <=> (S)-4-Amino-5-oxopentanoate + tRNA(Glu) + NADP+ (R04109, EC 1.2.1.70). Catalysed by glutamyl-tRNA reductase: hemA (NCTC10994_03574).
(S)-4-Amino-5-oxopentanoate <=> 5-Aminolevulinate. 5-Aminolevulinate <=> (S)-4-Amino-5-oxopentanoate (R02272, EC 5.4.3.8). Catalysed by glutamate-1-semialdehyde 2,1-aminomutase: hemL (NCTC10994_03583).
5-Aminolevulinate <=> Porphobilinogen. 2 5-Aminolevulinate <=> Porphobilinogen + 2 H2O (R00036, EC 4.2.1.24). Catalysed by porphobilinogen synthase: hemB (NCTC10994_03577).
Porphobilinogen <=> Hydroxymethylbilane. 4 Porphobilinogen + H2O <=> Hydroxymethylbilane + 4 Ammonia (R00084, EC 2.5.1.61). Catalysed by hydroxymethylbilane synthase: hemC (NCTC10994_03575).
Hydroxymethylbilane <=> Uroporphyrinogen III. Hydroxymethylbilane <=> Uroporphyrinogen III + H2O (R03165, EC 4.2.1.75). Catalysed by uroporphyrinogen-III synthase: NCTC10994_03959; uroporphyrinogen III methyltransferase / synthase: hemD (NCTC10994_03576).
Uroporphyrinogen III <=> Precorrin 2. 2 S-Adenosyl-L-methionine + Uroporphyrinogen III <=> 2 S-Adenosyl-L-homocysteine + Precorrin 2 (R03194, EC 2.1.1.107). Catalysed by uroporphyrin-III C-methyltransferase / precorrin-2 dehydrogenase / sirohydrochlorin ferrochelatase: cysG (NCTC10994_00909); uroporphyrinogen III methyltransferase / synthase: hemD.
Precorrin 2 <=> Sirohydrochlorin. Precorrin 2 + NAD+ <=> Sirohydrochlorin + NADH + H+ (R03947, EC 1.3.1.76). Catalysed by uroporphyrin-III C-methyltransferase / precorrin-2 dehydrogenase / sirohydrochlorin ferrochelatase: cysG.
Isocitrate <=> Glyoxylate. Isocitrate <=> Succinate + Glyoxylate (R00479, EC 4.1.3.1). Catalysed by isocitrate/methylisocitrate lyase: aceA (NCTC10994_03496).
3-Phospho-D-glycerate <=> 3-Phosphonooxypyruvate. 3-Phospho-D-glycerate + NAD+ <=> 3-Phosphonooxypyruvate + NADH + H+ (R01513, EC 1.1.1.95). Catalysed by D-3-phosphoglycerate dehydrogenase / 2-oxoglutarate reductase: serA (NCTC10994_04084).
D-Fructose 6-phosphate <=> D-Erythrose 4-phosphate. D-Fructose 6-phosphate + Orthophosphate <=> Acetyl phosphate + D-Erythrose 4-phosphate + H2O (R00761, EC 4.1.2.22). Catalysed by xylulose-5-phosphate/fructose-6-phosphate phosphoketolase: xpkA (NCTC10994_00464).
D-Fructose 6-phosphate <=> D-Fructose 1,6-bisphosphate. Diphosphate + D-Fructose 6-phosphate <=> Orthophosphate + D-Fructose 1,6-bisphosphate (R00764, EC 2.7.1.90). Catalysed by ATP-dependent phosphofructokinase / diphosphate-dependent phosphofructokinase: pfkA.
D-Ribose 5-phosphate <=> 5-Phospho-alpha-D-ribose 1-diphosphate. ATP + D-Ribose 5-phosphate <=> AMP + 5-Phospho-alpha-D-ribose 1-diphosphate (R01049, EC 2.7.6.1). Catalysed by ribose-phosphate pyrophosphokinase: prs (NCTC10994_01617).
L-Serine <=> O-Acetyl-L-serine. L-Serine + Acetyl-CoA <=> O-Acetyl-L-serine + CoA (R00586, EC 2.3.1.30). Catalysed by serine O-acetyltransferase: cysE (NCTC10994_03133).
Hydrogen sulfide + O-Acetyl-L-serine <=> Acetate + L-Cysteine. O-Acetyl-L-serine + Hydrogen sulfide <=> L-Cysteine + Acetate (R00897, EC 2.5.1.47). Catalysed by cysteine synthase: cysK1 (NCTC10994_03132), cysK (NCTC10994_03593).
L-Serine <=> 5,10-Methylenetetrahydromethanopterin. L-Serine + 5,6,7,8-Tetrahydromethanopterin <=> 5,10-Methylenetetrahydromethanopterin + Glycine + H2O (R09099, EC 2.1.2.1). Catalysed by glycine hydroxymethyltransferase: glyA.
2-Phospho-D-glycerate <=> 3-Phospho-D-glycerate (R01518, EC 5.4.2.11). Catalysed by 2,3-bisphosphoglycerate-dependent phosphoglycerate mutase: gpmA (NCTC10994_03557).
alpha-D-Glucose 6-phosphate <=> beta-D-Fructose 6-phosphate (R02740, EC 5.3.1.9). Catalysed by glucose-6-phosphate isomerase: pgi_1, pgi_2.
Toluate <=> cis-1,2-Dihydroxy-4-methylcyclohexa-3,5-diene-1-carboxylate. Toluate + Oxygen + NADPH + H+ <=> cis-1,2-Dihydroxy-4-methylcyclohexa-3,5-diene-1-carboxylate + NADP+ (R05291, EC 1.14.12.-). Catalysed by benzoate/toluate 1,2-dioxygenase subunit alpha: benA; benzoate/toluate 1,2-dioxygenase subunit beta: benB; benzoate/toluate 1,2-dioxygenase reductase component: benC.
cis-1,2-Dihydroxy-4-methylcyclohexa-3,5-diene-1-carboxylate <=> 4-Methylcatechol. cis-1,2-Dihydroxy-4-methylcyclohexa-3,5-diene-1-carboxylate + NADP+ <=> 4-Methylcatechol + CO2 + NADPH + H+ (R05293, EC 1.3.1.67). Catalysed by dihydroxycyclohexadiene carboxylate dehydrogenase: benD.
Homogentisate <=> 4-Maleylacetoacetate. Homogentisate + Oxygen <=> 4-Maleylacetoacetate (R02519, EC 1.13.11.5). Catalysed by homogentisate 1,2-dioxygenase: NCTC10994_02055, NCTC10994_02930.
2,5-Dihydroxybenzoate <=> Maleylpyruvate. 2,5-Dihydroxybenzoate + Oxygen <=> Maleylpyruvate (R02656, EC 1.13.11.4). Catalysed by gentisate 1,2-dioxygenase: NCTC10994_01364.
Maleylpyruvate <=> 3-Fumarylpyruvate (R03868, EC 5.2.1.4). Catalysed by maleylpyruvate isomerase: NCTC10994_01362.
3-Fumarylpyruvate <=> Fumarate + Pyruvate. 3-Fumarylpyruvate + H2O <=> Fumarate + Pyruvate (R01085, EC 3.7.1.5). Catalysed by acylpyruvate hydrolase: NCTC10994_01363.
Formate <=> CO2. Formate + NAD+ <=> H+ + CO2 + NADH (R00519, EC 1.17.1.9). Catalysed by formate dehydrogenase major subunit: nirB1 (NCTC10994_02639); formate dehydrogenase iron-sulfur subunit: nuoF_2 (NCTC10994_02638).
3-Hydroxybenzoate <=> 2,5-Dihydroxybenzoate. 3-Hydroxybenzoate + Oxygen + NADH + H+ <=> 2,5-Dihydroxybenzoate + NAD+ + H2O (R02589, EC 1.14.13.24). Catalysed by 3-hydroxybenzoate 6-monooxygenase: NCTC10994_01367.
Benzoate <=> (1R,6S)-1,6-Dihydroxycyclohexa-2,4-diene-1-carboxylate. Benzoate + NADPH + H+ + Oxygen <=> (1R,6S)-1,6-Dihydroxycyclohexa-2,4-diene-1-carboxylate + NADP+ (R05622, EC 1.14.12.10). Catalysed by benzoate/toluate 1,2-dioxygenase subunit alpha: benA; benzoate/toluate 1,2-dioxygenase subunit beta: benB; benzoate/toluate 1,2-dioxygenase reductase component: benC.
Methylamine <=> Formaldehyde. Methylamine + H2O + 2 Amicyanin <=> Formaldehyde + Ammonia + 2 Reduced amicyanin + 2 H+ (R00606, EC 1.4.9.1). Catalysed by methylamine dehydrogenase light chain: mauA (NCTC10994_01857).
S-(Hydroxymethyl)glutathione <=> S-Formylglutathione. S-(Hydroxymethyl)glutathione + NAD+ <=> S-Formylglutathione + NADH + H+ (R06983, EC 1.1.1.284). Catalysed by S-(hydroxymethyl)glutathione dehydrogenase / alcohol dehydrogenase: frmA (NCTC10994_04193).
Methylamine <=> N-Methyl-L-glutamate. Methylamine + L-Glutamate <=> Ammonia + N-Methyl-L-glutamate (R01586, EC 2.1.1.21). Catalysed by methylamine---glutamate N-methyltransferase subunit A: purF_1 (NCTC10994_01059); methylamine---glutamate N-methyltransferase subunit B: NCTC10994_01060; methylamine---glutamate N-methyltransferase subunit C: gltB_2 (NCTC10994_01061).
L-Aspartate 4-semialdehyde <=> (2S,4S)-4-Hydroxy-2,3,4,5-tetrahydrodipicolinate. L-Aspartate 4-semialdehyde + Pyruvate <=> (2S,4S)-4-Hydroxy-2,3,4,5-tetrahydrodipicolinate + H2O (R10147, EC 4.3.3.7). Catalysed by 4-hydroxy-tetrahydrodipicolinate synthase: dapA3 (NCTC10994_00872).
Ectoine <=> 5-Hydroxyectoine. Ectoine + 2-Oxoglutarate + Oxygen <=> 5-Hydroxyectoine + Succinate + CO2 (R08050, EC 1.14.11.55). Catalysed by ectoine hydroxylase: NCTC10994_01835.
Pimeloyl-CoA <=> 6-Carboxyhex-2-enoyl-CoA. Pimeloyl-CoA + NAD+ <=> 6-Carboxyhex-2-enoyl-CoA + NADH + H+ (R05311, EC 1.3.1.62). Catalysed by pimeloyl-CoA dehydrogenase large subunit: NCTC10994_02672; pimeloyl-CoA dehydrogenase small subunit: NCTC10994_02417.
3-Hydroxypimeloyl-CoA <=> 3-Oxopimeloyl-CoA. 3-Hydroxypimeloyl-CoA + NAD+ <=> 3-Oxopimeloyl-CoA + NADH + H+ (R05305, EC 1.1.1.35). Catalysed by 3-hydroxyacyl-CoA dehydrogenase / enoyl-CoA hydratase / 3-hydroxybutyryl-CoA epimerase: fadJ_2.
3-Oxopimeloyl-CoA <=> Glutaryl-CoA. 3-Oxopimeloyl-CoA + CoA <=> Glutaryl-CoA + Acetyl-CoA (R05586, EC 2.3.1.16). Catalysed by acetyl-CoA acyltransferase: fadA_1, fadA_2, pcaF, NCTC10994_03000, paaJ_1, fadA_4, paaJ_3, fadA_6.
Xanthine <=> Urate. Xanthine + NAD+ + H2O <=> Urate + NADH + H+ (R02103, EC 1.17.1.4). Catalysed by xanthine dehydrogenase YagR molybdenum-binding subunit: hcrA_2 (NCTC10994_04032); xanthine dehydrogenase YagS FAD-binding subunit: hcrB (NCTC10994_04031); xanthine dehydrogenase YagT iron-sulfur-binding subunit: ndhS (NCTC10994_04030).
Urate <=> 5-Hydroxyisourate. Urate + Oxygen + H2O <=> 5-Hydroxyisourate + Hydrogen peroxide (R02106, EC 1.7.3.3). Catalysed by urate oxidase: uox (NCTC10994_02749).
5-Hydroxyisourate <=> 5-Hydroxy-2-oxo-4-ureido-2,5-dihydro-1H-imidazole-5-carboxylate. 5-Hydroxyisourate + H2O <=> 5-Hydroxy-2-oxo-4-ureido-2,5-dihydro-1H-imidazole-5-carboxylate (R06601, EC 3.5.2.17). Catalysed by 5-hydroxyisourate hydrolase: hiuH (NCTC10994_02748).
5-Hydroxy-2-oxo-4-ureido-2,5-dihydro-1H-imidazole-5-carboxylate <=> (S)-Allantoin. 5-Hydroxy-2-oxo-4-ureido-2,5-dihydro-1H-imidazole-5-carboxylate <=> (S)-Allantoin + CO2 (R06604, EC 4.1.1.97). Catalysed by 2-oxo-4-hydroxy-4-carboxy-5-ureidoimidazoline decarboxylase: pucL (NCTC10994_02747).
(S)-Allantoin <=> Allantoate. (S)-Allantoin + H2O <=> Allantoate (R02425, EC 3.5.2.5). Catalysed by allantoinase: allB (NCTC10994_02772).
Allantoate <=> (S)-Ureidoglycolate + Urea. Allantoate + H2O <=> (S)-Ureidoglycolate + Urea (R02422, EC 3.5.3.4). Catalysed by allantoicase: NCTC10994_02771.
Urea <=> HCO3- + Ammonia. Urea + 2 H2O <=> HCO3- + 2 Ammonia (R13420, EC 3.5.1.5). Catalysed by urease subunit alpha: ureC (NCTC10994_00630); urease subunit beta: ureB (NCTC10994_00629); urease subunit gamma: ureA (NCTC10994_00627).
Ammonia <=> L-Glutamine. ATP + L-Glutamate + Ammonia <=> ADP + Orthophosphate + L-Glutamine (R00253, EC 6.3.1.2). Catalysed by glutamine synthetase: glnT (NCTC10994_01058), glnA2 (NCTC10994_04235), glnA1 (NCTC10994_04242).
(S)-Allantoin <=> (R)(-)-Allantoin (R03925, EC 5.1.99.3). Catalysed by allantoin racemase: NCTC10994_01852.
1,3,7-Trimethyluric acid <=> 3,6,8-Trimethylallantoin. 1,3,7-Trimethyluric acid + Oxygen + 2 H2O <=> 3,6,8-Trimethylallantoin + CO2 + Hydrogen peroxide (R07981, EC 1.7.3.3). Catalysed by urate oxidase: uox.
Acrylic acid <=> Acrylamide. Acrylic acid + Ammonia <=> Acrylamide + H2O (R05551, EC 3.5.1.4). Catalysed by amidase: nylA (NCTC10994_04052), gatA_6 (NCTC10994_04149).
3'-Phosphoadenylyl sulfate <=> Adenylyl sulfate. 3'-Phosphoadenylyl sulfate + H2O <=> Adenylyl sulfate + Orthophosphate (R00508, EC 3.1.3.7). Catalysed by 3'(2'), 5'-bisphosphate nucleotidase: cysQ (NCTC10994_01189); bifunctional oligoribonuclease and PAP phosphatase NrnA: NCTC10994_00897.
O-Succinyl-L-homoserine + Hydrogen sulfide <=> L-Homocysteine + Succinate (R01288, EC 2.5.1.48, 2.5.1.-). Catalysed by cystathionine gamma-synthase: metB (NCTC10994_01581); O-succinylhomoserine sulfhydrylase: metZ (NCTC10994_03400).
3-Oxoadipate <=> 2-Maleylacetate. 3-Oxoadipate + NAD+ <=> 2-Maleylacetate + NADH + H+ (R02988, EC 1.3.1.32). Catalysed by maleylacetate reductase: tfdF (NCTC10994_01650).
3-Oxoadipate <=> 2-Maleylacetate. 3-Oxoadipate + NADP+ <=> 2-Maleylacetate + NADPH + H+ (R02989, EC 1.3.1.32). Catalysed by maleylacetate reductase: tfdF.
Thiosulfate <=> Sulfite. Thiosulfate + Cyanide ion <=> Sulfite + Thiocyanate (R01931, EC 2.8.1.1). Catalysed by thiosulfate/3-mercaptopyruvate sulfurtransferase: sseA_1 (NCTC10994_01211), sseA_2 (NCTC10994_01279), NCTC10994_01925, sseA_3 (NCTC10994_02349), sseA_4 (NCTC10994_03882).
D-Glucose 1-phosphate <=> UDP-glucose. UTP + D-Glucose 1-phosphate <=> Diphosphate + UDP-glucose (R00289, EC 2.7.7.9). Catalysed by UTP--glucose-1-phosphate uridylyltransferase: galU (NCTC10994_01675).
O-Phospho-L-serine <=> L-Serine. O-Phospho-L-serine + H2O <=> L-Serine + Orthophosphate (R00582, EC 3.1.3.3). Catalysed by phosphoserine phosphatase: serB_3 (NCTC10994_04040).
Ethanol <=> Acetaldehyde. Ethanol + NAD+ <=> Acetaldehyde + NADH + H+ (R00754, EC 1.1.1.1). Catalysed by S-(hydroxymethyl)glutathione dehydrogenase / alcohol dehydrogenase: frmA; alcohol dehydrogenase, propanol-preferring: adh_3 (NCTC10994_01869), NCTC10994_03182, adhT_2 (NCTC10994_03191).
D-Fructose 1-phosphate <=> Glycerone phosphate. D-Fructose 1-phosphate <=> Glycerone phosphate + D-Glyceraldehyde (R02568, EC 4.1.2.13). Catalysed by fructose-bisphosphate aldolase, class II: fba.
alpha-D-Glucose <=> beta-D-Glucose (R01602, EC 5.1.3.3). Catalysed by aldose 1-epimerase: galM (NCTC10994_01797).
beta-D-Glucose <=> beta-D-Glucose 6-phosphate. ATP + beta-D-Glucose <=> ADP + beta-D-Glucose 6-phosphate (R01600, EC 2.7.1.2). Catalysed by glucokinase: glkA (NCTC10994_00024), nanK (NCTC10994_03145).
beta-D-Glucose <=> beta-D-Glucose 6-phosphate. Polyphosphate + beta-D-Glucose <=> Polyphosphate + beta-D-Glucose 6-phosphate (R02187, EC 2.7.1.63). Catalysed by polyphosphate glucokinase: ppgK (NCTC10994_00798).
alpha-D-Glucose <=> alpha-D-Glucose 6-phosphate. ATP + alpha-D-Glucose <=> ADP + alpha-D-Glucose 6-phosphate (R01786, EC 2.7.1.2). Catalysed by glucokinase: glkA, nanK.
alpha-D-Glucose <=> alpha-D-Glucose 6-phosphate. Polyphosphate + alpha-D-Glucose <=> Polyphosphate + alpha-D-Glucose 6-phosphate (R02189, EC 2.7.1.63). Catalysed by polyphosphate glucokinase: ppgK.
D-Glucose 1-phosphate <=> alpha-D-Glucose 6-phosphate (R00959, EC 5.4.2.2). Catalysed by phosphoglucomutase: pgm (NCTC10994_04004).
Butanal <=> Butanoyl-CoA. Butanal + CoA + NAD+ <=> Butanoyl-CoA + NADH + H+ (R01172, EC 1.2.1.10). Catalysed by acetaldehyde dehydrogenase: dmpF.
Benzoyl phosphate <=> Benzoate. Benzoyl phosphate + H2O <=> Benzoate + Orthophosphate (R01421, EC 3.6.1.7). Catalysed by acylphosphatase: acyP (NCTC10994_01008).
Cholesterol <=> Cholest-4-en-3-one. Cholesterol + Oxygen <=> Cholest-4-en-3-one + Hydrogen peroxide (R01459, EC 1.1.3.6). Catalysed by cholesterol oxidase: choA_1 (NCTC10994_01880), choA_2 (NCTC10994_02006), choB (NCTC10994_02165), choD_2 (NCTC10994_02288), choD_3 (NCTC10994_03793).
Cholest-4-en-3-one <=> Delta4-Dafachronic acid. Cholest-4-en-3-one + 6 Reduced ferredoxin + 6 H+ + 3 Oxygen <=> Delta4-Dafachronic acid + 6 Oxidized ferredoxin + 4 H2O (R11357, EC 1.14.15.29). Catalysed by cholest-4-en-3-one 26-monooxygenase: NCTC10994_01888, NCTC10994_02073.
Delta4-Dafachronic acid <=> (25S)-3-Oxocholest-4-en-26-oyl-CoA. ATP + Delta4-Dafachronic acid + CoA <=> AMP + Diphosphate + (25S)-3-Oxocholest-4-en-26-oyl-CoA (R10770, EC 6.2.1.42). Catalysed by 3-oxocholest-4-en-26-oate---CoA ligase: fadD19 (NCTC10994_02062).
(25S)-3-Oxocholest-4-en-26-oyl-CoA <=> 3-Oxocholest-4,24-dien-26-oyl-CoA. (25S)-3-Oxocholest-4-en-26-oyl-CoA + Acceptor <=> 3-Oxocholest-4,24-dien-26-oyl-CoA + Reduced acceptor (R13463, EC 1.3.99.-). Catalysed by 3-oxocholest-4-en-26-oyl-CoA dehydrogenase alpha subunit: NCTC10994_02041, NCTC10994_02083; 3-oxocholest-4-en-26-oyl-CoA dehydrogenase beta subunit: NCTC10994_02042, NCTC10994_02084.
(25R)-3-Oxocholest-4-en-26-oate <=> (25R)-3-Oxocholest-4-en-26-oyl-CoA. (25R)-3-Oxocholest-4-en-26-oate + ATP + CoA <=> (25R)-3-Oxocholest-4-en-26-oyl-CoA + AMP + Diphosphate (R13461, EC 6.2.1.42). Catalysed by 3-oxocholest-4-en-26-oate---CoA ligase: fadD19.
Pyridoxamine <=> Pyridoxal. Pyridoxamine + H2O + Oxygen <=> Pyridoxal + Ammonia + Hydrogen peroxide (R01710, EC 1.4.3.5). Catalysed by pyridoxamine 5'-phosphate oxidase: pdxH_1 (NCTC10994_01633), pdxH_2 (NCTC10994_01802).
Pyridoxine <=> Pyridoxal. Pyridoxine + Oxygen <=> Pyridoxal + Hydrogen peroxide (R01711, EC 1.4.3.5). Catalysed by pyridoxamine 5'-phosphate oxidase: pdxH_1, pdxH_2.
L-Homoserine <=> O-Phospho-L-homoserine. ATP + L-Homoserine <=> ADP + O-Phospho-L-homoserine (R01771, EC 2.7.1.39). Catalysed by homoserine kinase: thrB (NCTC10994_01180).
O-Phospho-L-homoserine <=> L-Threonine. O-Phospho-L-homoserine + H2O <=> L-Threonine + Orthophosphate (R01466, EC 4.2.3.1). Catalysed by threonine synthase: thrC (NCTC10994_01181).
L-Homoserine <=> L-Aspartate 4-semialdehyde. L-Homoserine + NAD+ <=> L-Aspartate 4-semialdehyde + NADH + H+ (R01773, EC 1.1.1.3). Catalysed by homoserine dehydrogenase: thrA (NCTC10994_01182).
L-Homoserine <=> L-Aspartate 4-semialdehyde. L-Homoserine + NADP+ <=> L-Aspartate 4-semialdehyde + NADPH + H+ (R01775, EC 1.1.1.3). Catalysed by homoserine dehydrogenase: thrA.
L-Homoserine <=> O-Succinyl-L-homoserine. Succinyl-CoA + L-Homoserine <=> CoA + O-Succinyl-L-homoserine (R01777, EC 2.3.1.46). Catalysed by homoserine O-acetyltransferase/O-succinyltransferase: metX (NCTC10994_03830).
Androstenedione <=> Androsta-1,4-diene-3,17-dione. Androstenedione + Acceptor <=> Androsta-1,4-diene-3,17-dione + Reduced acceptor (R09884, EC 1.3.99.4). Catalysed by 3-oxosteroid 1-dehydrogenase: kstD_1 (NCTC10994_02142), ksdD (NCTC10994_03277), kstD_2 (NCTC10994_03321).
